Model Exported from COBRA Toolbox (emilpaulitz/PCM): MetaCyc:pyridoxal 5'-phosphate salvage I
Organism: an organism or community that the file does not name
6 reactions and 2 genes.

1. pyridoxine:NADP+ 4-oxidoreductase, EC 1.1.1.65
   NADP+ + Pyridoxine <-> NADPH + H+, proton + Pyridoxal  (chloroplast)
   Genes: At5g53580
   Note: Imported from aragem model, gpr from Uniprot

2. pyridoxamine-5'-phosphate:oxygen oxidoreductase (deaminating), EC 1.4.3.5
   H2O, water + O2, oxygen + H+, proton + Pyridoxamine phosphate -> Ammonia + Hydrogen peroxide + Pyridoxal phosphate  (chloroplast)
   Genes: At5g49970
   Note: Imported from aragem model, gpr from Uniprot

3. ATP:pyridoxal 5'-phosphotransferase, EC 2.7.1.35
   Adenosine 5-triphosphate + H+, proton + Pyridoxal -> Adenosine 5-diphosphate + Pyridoxal phosphate  (chloroplast)
   Note: Imported from aragem model, gpr from Uniprot

4. ATP:pyridoxine 5'-phosphotransferase, EC 2.7.1.35
   Adenosine 5-triphosphate + H+, proton + Pyridoxine -> Adenosine 5-diphosphate + Pyridoxine phosphate  (chloroplast)
   Note: Imported from aragem model, gpr from Uniprot

5. pyridoxine 5'-phosphate:oxygen oxidoreductase, EC 1.4.3.5
   O2, oxygen + Pyridoxine phosphate -> Hydrogen peroxide + Pyridoxal phosphate  (chloroplast)
   Genes: At5g49970
   Note: Imported from aragem model, gpr from Uniprot

6. ATP:pyridoxal 5'-phosphotransferase, EC 2.7.1.35
   Adenosine 5-triphosphate + H+, proton + Pyridoxamine -> Adenosine 5-diphosphate + Pyridoxamine phosphate  (chloroplast)
   Note: Imported from aragem model, gpr from Uniprot